Glycolysis / Gluconeogenesis in Xanthomonas oryzae pv. oryzicola BLS256
Subsystem of Path2Models BMID000000142697, a genome-scale metabolic model of Xanthomonas oryzae pv. oryzicola BLS256. It holds 40 reactions and 35 genes.
The model assigns no subsystems; reactions are grouped by the KEGG pathway of their KEGG reaction, so a group may be only a fragment of its pathway. Arrows are two-way because the pipeline did not curate directions.

- D-fructofuranose 1,6-bisphosphate(4-) <=> D-glyceraldehyde 3-phosphate + glycerone phosphate in the intracellular. D-fructose-1,6-bisphosphate D-glyceraldehyde-3-phosphate-lyase (glycerone-phosphate-forming) (EC 4.1.2.13), encoded by XOC_3585.
- H(+) + NADH(2-) + 3-phosphonato-D-glyceroyl phosphate(4-) <=> D-glyceraldehyde 3-phosphate + NAD(+) + phosphate in the intracellular. D-glyceraldehyde-3-phosphate:NAD+ oxidoreductase (phosphorylating) (EC 1.2.1.12, 1.2.1.13, 1.2.1.59), encoded by XOC_3592.
- glycerone phosphate <=> D-glyceraldehyde 3-phosphate in the intracellular. D-glyceraldehyde-3-phosphate aldose-ketose-isomerase (EC 5.3.1.1), encoded by XOC_2940.
- H(+) + 3-phosphonato-D-glyceroyl phosphate(4-) + NADPH <=> NADP(+) + D-glyceraldehyde 3-phosphate + phosphate in the intracellular. D-glyceraldehyde-3-phosphate:NADP+ oxidoreductase (phosphorylating) (EC 1.2.1.13, 1.2.1.59), encoded by XOC_3592.
- H2O + NADP(+) + acetaldehyde <=> 2 H(+) + acetate + NADPH in the intracellular. Acetaldehyde:NADP+ oxidoreductase (EC 1.2.1.3, 1.2.1.4, 1.2.1.5), encoded by XOC_2193.
- H2O + acetaldehyde + NAD(+) <=> 2 H(+) + NADH(2-) + acetate in the intracellular. Acetaldehyde:NAD+ oxidoreductase (EC 1.17.1.4, 1.2.1.18, 1.2.1.19, 1.2.1.21, 1.2.1.22, 1.2.1.24, 1.2.1.28, 1.2.1.3, 1.2.1.31, 1.2.1.32, 1.2.1.36, 1.2.1.39, 1.2.1.41, 1.2.1.46, 1.2.1.47, 1.2.1.48, 1.2.1.5, 1.2.1.69, 1.2.1.8, 1.5.1.12), encoded by XOC_2193.
- diphosphate(3-) + AMP + acetyl-CoA(4-) <=> CoA + acetate + ATP in the intracellular. Acetate:CoA ligase (AMP-forming) (EC 6.2.1.1), encoded by XOC_0366.
- CoA + acetate + ATP <=> acetyl-CoA(4-) + ADP + phosphate in the intracellular. Acetate:CoA ligase (ADP-forming) (EC 6.2.1.13), encoded by XOC_0366.
- dihydrolipoylprotein + acetyl-CoA(4-) <=> CoA + [Dihydrolipoyllysine-residue acetyltransferase] S-acetyldihydrolipoyllysine in the intracellular. acetyl-CoA:enzyme N6-(dihydrolipoyl)lysine S-acetyltransferase (EC 2.3.1.12), encoded by XOC_0489 or XOC_3927 or XOC_0491 or XOC_0492 or XOC_1751 or XOC_3925 or XOC_4044.
- H(+) + [Dihydrolipoyllysine-residue acetyltransferase] S-acetyldihydrolipoyllysine + Thiamine diphosphate <=> 2-Hydroxyethyl-ThPP + Enzyme N6-(lipoyl)lysine in the intracellular. R03270 (EC 1.2.4.1), encoded by XOC_0491 or XOC_0492 or XOC_4044 or XOC_0489 or XOC_1751 or XOC_3925 or XOC_3927.
- H(+) + H(+) + pyruvate + Thiamine diphosphate <=> CO(2) + 2-Hydroxyethyl-ThPP in the intracellular. pyruvate:thiamin diphosphate acetaldehydetransferase (decarboxylating) (EC 1.2.4.1, 2.2.1.6, 4.1.1.1), encoded by XOC_0491 or XOC_0492 or XOC_4044 or XOC_3714 or XOC_3715 or XOC_0489 or XOC_1751 or XOC_3925 or XOC_3927.
- H(+) + CO(2) + reduced ferredoxin + acetyl-CoA(4-) <=> CoA + oxidized ferredoxin + pyruvate in the intracellular. pyruvate:ferredoxin 2-oxidoreductase (CoA-acetylating) (EC 1.2.7.-, 1.2.7.1), encoded by XOC_0489 or XOC_0491 or XOC_0492 or XOC_1751 or XOC_3925 or XOC_3927 or XOC_4044.
- pyruvate + ATP <=> H(+) + ADP + phosphoenolpyruvate in the intracellular. ATP:pyruvate 2-O-phosphotransferase (EC 2.7.1.40), encoded by XOC_3587 or XOC_2427 or XOC_2661.
- H2O + phosphoenolpyruvate <=> 2-phospho-D-glycerate in the intracellular. 2-phospho-D-glycerate hydro-lyase (phosphoenolpyruvate-forming) (EC 4.2.1.11), encoded by XOC_2794.
- 3-phospho-D-glycerate <=> 2-phospho-D-glycerate in the intracellular. 2-Phospho-D-glycerate 2,3-phosphomutase (EC 5.4.2.1, 5.4.2.4), encoded by XOC_1100 or XOC_1554.
- CO(2) + ADP + phosphoenolpyruvate <=> ATP + oxaloacetate in the intracellular. ATP:oxaloacetate carboxy-lyase (transphosphorylating;phosphoenolpyruvate-forming) (EC 4.1.1.49), encoded by XOC_0872.
- H(+) + oxaloacetate + GTP <=> CO(2) + GDP(2-) + phosphoenolpyruvate in the intracellular. GTP:oxaloacetate carboxy-lyase (adding GTP;phosphoenolpyruvate-forming) (EC 4.1.1.32), encoded by XOC_0872.
- H(+) + CO(2) + phosphoenolpyruvate + IDP <=> ITP(3-) + oxaloacetate in the intracellular. ITP:oxaloacetate carboxy-lyase (adding ITP; phosphoenolpyruvate-forming) (EC 4.1.1.32, 4.1.1.49), encoded by XOC_0872.
- H(+) + NADH(2-) + pyruvate <=> (S)-lactate + NAD(+) in the intracellular. (S)-Lactate:NAD+ oxidoreductase (EC 1.1.1.27), encoded by XOC_0160.
- H(+) + NADH(2-) + acetaldehyde <=> ethanol + NAD(+) in the intracellular. ethanol:NAD+ oxidoreductase (EC 1.1.1.1, 1.1.1.6, 1.1.1.71, 1.1.1.78), encoded by XOC_0794.
- H(+) + NADPH + acetaldehyde <=> ethanol + NADP(+) in the intracellular. Ethanol:NADP+ oxidoreductase (EC 1.1.1.1, 1.1.1.184, 1.1.1.191, 1.1.1.2, 1.1.1.21, 1.1.1.215, 1.1.1.263, 1.1.1.265, 1.1.1.283, 1.1.1.71, 1.1.1.72, 1.1.1.79, 1.1.1.91), encoded by XOC_0794.
- 2 H(+) + 2 ferrocytochrome c + acetaldehyde <=> 2 ferricytochrome c + ethanol in the intracellular. ethanol:cytochrome c oxidoreductase (EC 1.1.2.8), encoded by XOC_0794.
- 2 H(+) + 2 a reduced cytochrome cL + acetaldehyde <=> ethanol + 2 Cytochrome cL in the intracellular. ethanol:cytochrome c oxidoreductase (EC 1.1.2.7), encoded by XOC_0794.
- H(+) + NADH(2-) + Enzyme N6-(lipoyl)lysine <=> dihydrolipoylprotein + NAD(+) in the intracellular. enzyme N6-(dihydrolipoyl)lysine:NAD+ oxidoreductase (EC 1.8.1.4), encoded by XOC_1751 or XOC_3925 or XOC_1752 or XOC_1753 or XOC_0489 or XOC_0491 or XOC_0492 or XOC_3927 or XOC_4044.
- H(+) + D-fructofuranose 1,6-bisphosphate(4-) + ADP <=> ATP + beta-D-fructofuranose 6-phosphate(2-) in the intracellular. ATP:D-fructose-6-phosphate 1-phosphotransferase (EC 2.7.1.11), encoded by XOC_3700 or XOC_0154.
- H2O + D-fructofuranose 1,6-bisphosphate(4-) <=> beta-D-fructofuranose 6-phosphate(2-) + phosphate in the intracellular. D-Fructose-1,6-bisphosphate 1-phosphohydrolase (EC 3.1.3.11), encoded by XOC_0154 or XOC_3700.
- beta-D-fructofuranose 6-phosphate(2-) <=> alpha-D-glucose 6-phosphate(2-) in the intracellular. alpha-D-Glucose 6-phosphate ketol-isomerase (EC 5.3.1.9), encoded by XOC_2172.
- alpha-D-glucose 6-phosphate(2-) <=> alpha-D-glucose 1-phosphate(2-) in the intracellular. alpha-D-Glucose 1-phosphate 1,6-phosphomutase (EC 5.4.2.10, 5.4.2.2, 5.4.2.5, 5.4.2.6, 5.4.2.8), encoded by XOC_3841 or XOC_4230.
- alpha-D-glucose 6-phosphate(2-) <=> beta-D-glucose 6-phosphate(2-) in the intracellular. alpha-D-Glucose 6-phosphate ketol-isomerase (EC 5.1.3.15, 5.3.1.9), encoded by XOC_2172 or XOC_0225.
- beta-D-fructofuranose 6-phosphate(2-) <=> beta-D-glucose 6-phosphate(2-) in the intracellular. D-glucose-6-phosphate aldose-ketose-isomerase (EC 5.3.1.9), encoded by XOC_2172.
- H(+) + beta-D-glucose 6-phosphate(2-) + ADP <=> beta-D-glucose + ATP in the intracellular. ATP:beta-D-glucose 6-phosphotransferase (EC 2.7.1.1, 2.7.1.2), encoded by XOC_2608 or XOC_3255.
- beta-D-glucose <=> alpha-D-glucose in the intracellular. D-glucose 1-epimerase (EC 5.1.3.3), encoded by XOC_3425.
- H(+) + alpha-D-glucose 6-phosphate(2-) + ADP <=> ATP + alpha-D-glucose in the intracellular. ATP:alpha-D-glucose 6-phosphotransferase (EC 2.7.1.1, 2.7.1.2), encoded by XOC_2608 or XOC_3255.
- H2O + alpha-D-glucose 6-phosphate(2-) <=> phosphate + alpha-D-glucose in the intracellular. alpha-D-Glucose 6-phosphate phosphohydrolase (EC 3.1.3.9), encoded by XOC_2608 or XOC_3255.
- an oligophosphate + alpha-D-glucose <=> an oligophosphate + alpha-D-glucose 6-phosphate(2-) in the intracellular. Polyphosphate:D-glucose 6-phosphotransferase (EC 2.7.1.63), encoded by XOC_2608 or XOC_3255.
- beta-D-glucose + an oligophosphate <=> an oligophosphate + beta-D-glucose 6-phosphate(2-) in the intracellular. Polyphosphate:D-glucose 6-phosphotransferase (EC 2.7.1.63), encoded by XOC_2608 or XOC_3255.
- H(+) + AMP + beta-D-glucose 6-phosphate(2-) <=> beta-D-glucose + ADP in the intracellular. ADP:D-glucose 6-phosphotransferase (EC 2.7.1.147), encoded by XOC_2608 or XOC_3255.
- H(+) + AMP + alpha-D-glucose 6-phosphate(2-) <=> ADP + alpha-D-glucose in the intracellular. ADP:D-glucose 6-phosphotransferase (EC 2.7.1.147), encoded by XOC_2608 or XOC_3255.
- H(+) + AMP + D-fructofuranose 1,6-bisphosphate(4-) <=> ADP + beta-D-fructofuranose 6-phosphate(2-) in the intracellular. ADP:D-fructose-6-phosphate 1-phosphotransferase (EC 2.7.1.146), encoded by XOC_0154 or XOC_3700.
- 3-phosphonato-D-glyceroyl phosphate(4-) + ADP <=> 3-phospho-D-glycerate + ATP in the intracellular. ATP:3-phospho-D-glycerate 1-phosphotransferase (EC 2.7.2.3), encoded by XOC_3589.